Cardiolipin Biosynthesis CL(8:0/i-13:0/i-19:0/a-21:0) (SMP0378551)

Organism: Homo sapiens
Category: Metabolite Pathway / Metabolic

Summary
Cardiolipin (CL) is an important component of the inner mitochondrial membrane where it constitutes about 20% of the total lipid composition. It is essential for the optimal function of numerous enzymes that are involved in mitochondrial energy metabolism (Wikipedia). Cardiolipin biosynthesis occurs mainly in the mitochondria, but there also exists an alternative synthesis route for CDP-diacylglycerol that takes place in the endoplasmic reticulum. This second route may supplement this pathway. All membrane-localized enzymes are coloured dark green in the image. First, dihydroxyacetone phosphate (or glycerone phosphate) from glycolysis is used by the cytosolic enzyme glycerol-3-phosphate dehydrogenase [NAD(+)] to synthesize sn-glycerol 3-phosphate. Second, the mitochondrial outer membrane enzyme glycerol-3-phosphate acyltransferase esterifies an acyl-group to the sn-1 position of sn-glycerol 3-phosphate to form 1-acyl-sn-glycerol 3-phosphate (lysophosphatidic acid or LPA). Third, the enzyme 1-acyl-sn-glycerol-3-phosphate acyltransferase converts LPA into phosphatidic acid (PA or 1,2-diacyl-sn-glycerol 3-phosphate) by esterifying an acyl-group to the sn-2 position of the glycerol backbone. PA is then transferred to the inner mitochondrial membrane to continue cardiolipin synthesis. Fourth, magnesium-dependent phosphatidate cytidylyltransferase catalyzes the conversion of PA into CDP-diacylglycerol. Fifth, CDP-diacylglycerol--glycerol-3-phosphate 3-phosphatidyltransferase synthesizes phosphatidylglycerophosphate (PGP). Sixth, phosphatidylglycerophosphatase and protein-tyrosine phosphatase dephosphorylates PGP to form phosphatidylglycerol (PG). Last, cardiolipin synthase catalyzes the synthesis of cardiolipin by transferring a phosphatidyl group from a second CDP-diacylglycerol to PG. It requires a divalent metal cation cofactor.

Proteins
Glycerol-3-phosphate dehydrogenase [NAD(+)], cytoplasmic (GPD1, P21695); 1-Acyl-sn-glycerol-3-phosphate acyltransferase epsilon (AGPAT5, Q9NUQ2); Phosphatidate cytidylyltransferase 2 (CDS2, O95674); CDP-diacylglycerol--glycerol-3-phosphate 3-phosphatidyltransferase, mitochondrial (PGS1, Q32NB8); Phosphatidylglycerophosphatase and protein-tyrosine phosphatase 1 (PTPMT1, Q8WUK0); Cardiolipin synthase (CRLS1, Q9UJA2); Glycerol-3-phosphate acyltransferase

Genes in the diagram
GPAM

Metabolites
CDP-DG(i-19:0/a-21:0); Coenzyme A; Cytidine monophosphate; Cytidine triphosphate; Dihydroxyacetone phosphate; Glycerol 3-phosphate; Hydrogen Ion; Isotridecanoyl-CoA; LysoPA(8:0/0:0); NAD; NADH; Octanoyl-CoA; PA(8:0/i-13:0); PG(16:0/16:0); Phosphate; Pyrophosphate; Water

Reactions among these elements
1. Dihydroxyacetone phosphate + NADH => Glycerol 3-phosphate + NAD; catalysed by Glycerol-3-phosphate dehydrogenase [NAD(+)], cytoplasmic (GPD1)
2. Octanoyl-CoA + Glycerol 3-phosphate => Coenzyme A + LysoPA(8:0/0:0); catalysed by Glycerol-3-phosphate acyltransferase (GPAM)
3. LysoPA(8:0/0:0) + Isotridecanoyl-CoA => Coenzyme A + PA(8:0/i-13:0); catalysed by 1-Acyl-sn-glycerol-3-phosphate acyltransferase epsilon

References
PMID 16678169, PMID 21173190, PMID 22409430, PMID 16460752, PMID 24549054, PMID 7772607, PMID 14702039, PMID 17974005